One subsystem of AGORA2 Streptococcus pneumoniae GA13338, a genome-scale metabolic model of Streptococcus pneumoniae GA13338, version 2.01: 14 reactions and 16 genes.

1. acetaldehyde dehydrogenase (acetylating), EC 1.2.1.10
   Acetaldehyde + CoA + NAD+ <=> Acetyl-CoA + H+ + NADH  (cytosol)
   MetaNetX MNXR353

2. Acetyl-CoA:carbon-dioxide ligase (ADP-forming), EC 6.4.1.2
   Acetyl-CoA + Carboxybiotin-carboxyl-carrier protein => Holocarboxylase (biotin covalent bound to Lys residue of apoC) + Malonyl-CoA  (cytosol)
   Genes: SPAR28_RS05500 and SPAR28_RS05505
   MetaNetX MNXR48676

3. phosphotransacetylase, EC 2.3.1.8
   Acetyl-CoA + phosphate <=> Acetyl phosphate + CoA  (cytosol)
   Genes: SPAR28_RS09260
   MetaNetX MNXR4502

4. acetate kinase, EC 2.7.2.1
   Acetate + ATP <=> Acetyl phosphate + ADP  (cytosol)
   Genes: SPAR28_RS13280
   MetaNetX MNXR390

5. alcohol dehydrogenase (glycerol), EC 1.1.1.1
   D-Glyceraldehyde + H+ + NADH <=> Glycerol + NAD+  (cytosol)
   Genes: SPAR28_RS04910 or SPAR28_RS12135
   MetaNetX MNXR68334

6. Lactaldehyde Dehydrogenase, EC 1.2.1.22
   H2O + (S)-lactaldehyde + NAD+ => 2 H+ + L-lactate + NADH  (cytosol)
   Genes: SPAR28_RS13765
   Rhea 14280; KEGG R01446; MetaNetX MNXR101018

7. L-Lactate dehydrogenase, irreversible
   2 Ferricytochrome c + L-lactate => 2 Ferrocytochrome C + 2 H+ + Pyruvate  (cytosol)
   Genes: SPAR28_RS08890

8. pyruvate formate lyase, EC 2.3.1.54
   CoA + Pyruvate => Acetyl-CoA + Formate  (cytosol)
   Genes: (SPAR28_RS04750 or SPAR28_RS05660) or (SPAR28_RS12870 or SPAR28_RS04720)
   MetaNetX MNXR4175

9. pyruvate oxidase, EC 1.2.3.3
   H+ + O2 + phosphate + Pyruvate => Acetyl phosphate + CO2 + Hydrogen peroxide  (cytosol)
   Genes: SPAR28_RS06830
   MetaNetX MNXR4372

10. L-Lactate dehydrogenase (ubiquinone), EC 1.1.2.3
   L-lactate + Ubiquinone-8 => Pyruvate + Ubiquinol-8  (cytosol)
   Genes: SPAR28_RS08890
   MetaNetX MNXR55668

11. L-Lactate dehydrogenase (menaquinone), EC 1.1.2.3
   L-lactate + Menaquinone 8 => Menaquinol 8 + Pyruvate  (cytosol)
   Genes: SPAR28_RS08890
   MetaNetX MNXR69304

12. phosphoenolpyruvate carboxylase, reversible, EC 4.1.1.31
   H+ + Oxaloacetate + phosphate <=> CO2 + H2O + Phosphoenolpyruvate  (cytosol)
   Genes: SPAR28_RS09415
   MetaNetX MNXR4381

13. Hydroxyacylglutathione Hydrolase, EC 3.1.2.6
   H2O + (R)-S-lactoylglutathionate(1-) => Reduced glutathione + H+ + D-lactate  (cytosol)
   Genes: SPAR28_RS11110
   Rhea 25248; KEGG R01736; MetaNetX MNXR100353

14. Lactoylglutathione Lyase, EC 4.4.1.5
   Reduced glutathione + methylglyoxal => (R)-S-lactoylglutathionate(1-)  (cytosol)
   Genes: SPAR28_RS08100
   Rhea 19072; KEGG R02530; MetaNetX MNXR100355

Genes: SPAR28_RS05500, SPAR28_RS05505, SPAR28_RS13280, SPAR28_RS04910, SPAR28_RS12135, SPAR28_RS11110, SPAR28_RS13765, SPAR28_RS08100, SPAR28_RS08890, SPAR28_RS04750, SPAR28_RS05660, SPAR28_RS12870, SPAR28_RS04720, SPAR28_RS09415, SPAR28_RS09260, SPAR28_RS06830

Subsystem: Pyruvate metabolism